Phenylalanine, tyrosine and tryptophan biosynthesis in Sphingomonas sp. Leaf257
Subsystem of Sphingomonas sp. Leaf257 (dtriadis/ModelSEEDpy), a genome-scale metabolic model of Sphingomonas sp. Leaf257. It holds 20 reactions and 19 genes.
The model file names no subsystems; reactions are grouped by the subsystem or pathway that their identifiers have in BiGG, VMH, KEGG or MetaCyc, so a group may be only a fragment of its pathway.

1. ATP:shikimate 3-phosphotransferase, EC 2.7.1.71
   ATP + Shikimate => ADP + H+ + 3-phosphoshikimate  (cytosol)
   Genes: ASF14_RS16035

2. Phosphoenolpyruvate:3-phosphoshikimate 5-O-(1-carboxyvinyl)-transferase, EC 2.5.1.19
   Phosphoenolpyruvate + 3-phosphoshikimate <=> Phosphate + 5-O--1-Carboxyvinyl-3-phosphoshikimate  (cytosol)
   Genes: ASF14_RS14285 or ASF14_RS19830

3. 5-O-(1-Carboxyvinyl)-3-phosphoshikimate phosphate-lyase (chorismate-forming), EC 4.2.3.5
   5-O--1-Carboxyvinyl-3-phosphoshikimate => Phosphate + Chorismate  (cytosol)
   Genes: ASF14_RS02340

4. Chorismate pyruvate-lyase (amino-accepting), EC 4.1.3.27
   L-Glutamine + Chorismate => Pyruvate + L-Glutamate + H+ + Anthranilate  (cytosol)
   Genes: ASF14_RS17475 and ASF14_RS17485

5. N-(5-Phospho-D-ribosyl)anthranilate:pyrophosphate phosphoribosyl-transferase, EC 2.4.2.18
   Anthranilate + PRPP => PPi + H+ + N-5-phosphoribosyl-anthranilate  (cytosol)
   Genes: ASF14_RS17490

6. N-(5-Phospho-beta-D-ribosyl)anthranilate ketol-isomerase, EC 5.3.1.24
   N-5-phosphoribosyl-anthranilate <=> 1-(2-carboxyphenylamino)-1-deoxyribulose 5-phosphate  (cytosol)
   Genes: ASF14_RS11420

7. 1-(2-Carboxyphenylamino)-1-deoxy-D-ribulose-5-phosphate carboxy-lyase(cyclizing), EC 4.1.1.48
   H+ + 1-(2-carboxyphenylamino)-1-deoxyribulose 5-phosphate => H2O + CO2 + Indoleglycerol phosphate  (cytosol)
   Genes: ASF14_RS17495

8. (1S,2R)-1-C-(indol-3-yl)glycerol 3-phosphate D-glyceraldehyde-3-phosphate-lyase, EC 4.1.2.8, 4.2.1.20
   Indoleglycerol phosphate <=> Glyceraldehyde3-phosphate + indol  (cytosol)
   Genes: ASF14_RS11425 and ASF14_RS11430

9. L-serine hydro-lyase (adding indole; L-tryptophan-forming), EC 4.2.1.122, 4.2.1.20
   L-Serine + indol => H2O + L-Tryptophan  (cytosol)
   Genes: ASF14_RS11425 and ASF14_RS11430

10. Chorismate pyruvatemutase, EC 5.4.99.5
   Chorismate => Prephenate  (cytosol)
   Genes: ASF14_RS03360 or ASF14_RS07100

11. Prephenate:NAD+ oxidoreductase(decarboxylating), EC 1.3.1.12
   NAD + Prephenate => NADH + CO2 + p-hydroxyphenylpyruvate  (cytosol)
   Genes: ASF14_RS14285 or ASF14_RS19830

12. Prephenate:NADP+ oxidoreductase(decarboxylating), EC 1.3.1.13
   NADP + Prephenate => NADPH + CO2 + p-hydroxyphenylpyruvate  (cytosol)
   Genes: ASF14_RS14285

13. prephenate hydro-lyase (decarboxylating; phenylpyruvate-forming), EC 4.2.1.51, 4.2.1.91
   H+ + Prephenate => H2O + CO2 + Phenylpyruvate  (cytosol)
   Genes: ASF14_RS03360 or ASF14_RS07100

14. L-arogenate:2-oxoglutarate aminotransferase, EC 2.6.1.57, 2.6.1.78
   Oxaloacetate + Pretyrosine <=> L-Aspartate + Prephenate  (cytosol)
   Genes: ASF14_RS14280

15. chorismate pyruvate-lyase (amino-accepting; anthranilate-forming), EC 4.1.3.27
   NH3 + Chorismate => H2O + Pyruvate + H+ + Anthranilate  (cytosol)
   Genes: ASF14_RS17475 and ASF14_RS17485

16. Shikimate:NADP+ 3-oxidoreductase, EC 1.1.1.25, 1.1.1.282
   NADP + Shikimate <=> NADPH + H+ + 3-Dehydroshikimate  (cytosol)
   Genes: ASF14_RS18775 or ASF14_RS03375

17. Phosphoenolpyruvate:D-erythrose-4-phosphate C-(1-carboxyvinyl)transferase (phosphate hydrolysing, 2-carboxy-2-oxoethyl-forming), EC 2.5.1.54, 4.1.2.15
   H2O + Phosphoenolpyruvate + D-Erythrose4-phosphate => Phosphate + DAHP  (cytosol)
   Genes: ASF14_RS00325

18. 2-Dehydro-3-deoxy-D-arabino-heptonate 7-phosphate phosphate-lyase (cyclyzing), EC 4.2.3.4
   DAHP => Phosphate + 5-Dehydroquinate  (cytosol)
   Genes: ASF14_RS16040

19. 3-Dehydroquinate hydro-lyase, EC 4.2.1.10
   5-Dehydroquinate => H2O + 3-Dehydroshikimate  (cytosol)
   Genes: ASF14_RS19665

20. L-arogenate:NAD+ oxidoreductase, EC 1.3.1.43, 1.3.1.79
   NAD + Pretyrosine => NADH + CO2 + L-Tyrosine  (cytosol)
   Genes: ASF14_RS14285